Ubiquinone and other terpenoid-quinone biosynthesis in Bombilactobacillus mellis
Subsystem of Lactobacillus mellis strain Hon2 (Tjmoutinho/Lactobacillus), a genome-scale metabolic model of Bombilactobacillus mellis. It holds 9 reactions and 6 genes.
The model file names no subsystems; reactions are grouped by the subsystem or pathway that their identifiers have in BiGG, VMH, KEGG or MetaCyc, so a group may be only a fragment of its pathway.

1. L-Tyrosine:2-oxoglutarate aminotransferase, EC 2.6.1.1, 2.6.1.5, 2.6.1.57
   2-Oxoglutarate + L-Tyrosine <=> L-Glutamate + p-hydroxyphenylpyruvate  (cytosol)
   Genes: 1218508_._4_._peg_._1078 or 1218508_._4_._peg_._171 or 1218508_._4_._peg_._208 or 1218508_._4_._peg_._276

2. O-Succinylbenzoate:CoA ligase (AMP-forming), EC 6.2.1.26
   ATP + CoA + Succinylbenzoate => PPi + AMP + H+ + Succinylbenzoyl-CoA  (cytosol)
   Genes: 1218508_._4_._peg_._191

3. 4-(2-carboxyphenyl)-4-oxobutanoyl-CoA dehydratase (cyclizing), EC 4.1.3.36
   H+ + Succinylbenzoyl-CoA => H2O + 1,4-Dihydroxy-2-naphthoyl-CoA  (cytosol)
   Genes: 1218508_._4_._peg_._192

4. S-adenosyl-L-methionine:3-(all-trans-octaprenyl)benzene-1,2-diol 2-O-methyltransferase, EC 2.1.1.222
   S-Adenosyl-L-methionine + 2-Octaprenyl-6-hydroxyphenol => S-Adenosyl-homocysteine + H+ + 2-Octaprenyl-6-methoxyphenol  (cytosol)

5. all-trans-octaprenyl-diphosphate:4-hydroxybenzoate 3-octaprenyltransferase, EC 2.5.1.-, 2.5.1.39
   4-Hydroxybenzoate + Farnesylfarnesylgeraniol => PPi + H+ + 3-Octaprenyl-4-hydroxybenzoate  (cytosol)

6. 3-octaprenyl-4-hydroxybenzoate carboxy-lyase, EC 4.1.1.-
   H+ + 3-Octaprenyl-4-hydroxybenzoate => CO2 + 2-Octaprenylphenol  (cytosol)

7. rxn03397_c, EC 2.1.1.201
   S-Adenosyl-L-methionine + 2-Octaprenyl-6-methoxy-1,4-benzoquinone => S-Adenosyl-homocysteine + H+ + 2-Octaprenyl-3-methyl-6-methoxy-1,4-benzoquinone  (cytosol)

8. 2-Octaprenyl-3-methyl-6-methoxy-1,4-benzoquinone ,NADPH2:oxygen oxidoreductase, EC 1.14.13.-
   NADPH + O2 + H+ + 2-Octaprenyl-3-methyl-6-methoxy-1,4-benzoquinone => H2O + NADP + 2-Octaprenyl-3-methyl-5-hydroxy-6-methoxy-1,4-benzoquinone  (cytosol)

9. 3-demethylubiquinone-9 3-o-methyltransferase, EC 2.1.1.64
   S-Adenosyl-L-methionine + 2-Octaprenyl-3-methyl-5-hydroxy-6-methoxy-1,4-benzoquinone => S-Adenosyl-homocysteine + H+ + Ubiquinone-8  (cytosol)

Genes: 1218508_._4_._peg_._1078, 1218508_._4_._peg_._171, 1218508_._4_._peg_._208, 1218508_._4_._peg_._276, 1218508_._4_._peg_._192, 1218508_._4_._peg_._191